A KEGG organism pathway
Organism: Nitratidesulfovibrio vulgaris Hildenborough (Prokaryotes > Bacteria > Thermodesulfobacteriota > Nitratidesulfovibrio)
Derived from the reference map by orthology, which does not show that the pathway is active here.

## Genes
* DVU_0334: D-alanine--D-alanine ligase [K01921; EC 6.3.2.4]
* alr (DVU_0955): alanine racemase [K01775; EC 5.1.1.1]
* murF (DVU_2508): UDP-N-acetylmuramoyl-tripeptide--D-alanyl-D-alanine ligase [K01929; EC 6.3.2.10]
* mraY (DVU_2507): phospho-N-acetylmuramoyl-pentapeptide-transferase [K01000; EC 2.7.8.13]
* murG (DVU_2504): UDP-N-acetylglucosamine--N-acetylmuramyl-(pentapeptide) pyrophosphoryl-undecaprenol N-acetylglucosamine transferase [K02563; EC 2.4.1.227]

This pathway is Vancomycin resistance - Nitratidesulfovibrio vulgaris Hildenborough.
KEGG pathway dvu01502
Class: Human Diseases > Drug resistance: antimicrobial
